Folate biosynthesis in an organism or community that the file does not name
Subsystem of SRR9206021.asm1 (Gibbons-Lab/2021_microbiome_course_data), a genome-scale metabolic model of an organism or community that the file does not name. It holds 6 reactions and 4 genes.
The model file names no subsystems; reactions are grouped by the subsystem or pathway that their identifiers have in BiGG, VMH, KEGG or MetaCyc, so a group may be only a fragment of its pathway.

reaction | equation | compartment | EC | gene rule | PMID
DACL | 4-aminobenzoate-glutamate + H2O + H+ ⇌ 4-Aminobenzoate + D-Glutamate | cytosol | - | - | -
Dihydropteroate synthase | 2 Amino 4 hydroxy 6 hydroxymethyl 7 8 dihydropteridine + 4-Aminobenzoate → Dihydropteroate + H2O | cytosol | - | k141_127_29 | -
Dihydrofolate:NAD+ oxidoreductase | Folate + H+ + NADH → 7,8-Dihydrofolate + NAD+ | cytosol | 1.5.1.3 | k141_138_17 | -
Dihydroneopterin aldolase | Dihydroneopterin → 2 Amino 4 hydroxy 6 hydroxymethyl 7 8 dihydropteridine + Glycolaldehyde | cytosol | - | k141_37_198 or k141_42_4 | -
5,6,7,8-Tetrahydrofolate:NAD+ oxidoreductase | Folate + 2 H+ + 2 NADH → 2 NAD+ + 5,6,7,8-Tetrahydrofolate | cytosol | 1.5.1.3 | k141_138_17 | -
5,6,7,8-Tetrahydrofolate:NADP+ oxidoreductase | Folate + 2 H+ + 2 NADPH → 2 NADP+ + 5,6,7,8-Tetrahydrofolate | cytosol | 1.5.1.3 | k141_138_17 | -